Pathway: Carbon fixation pathways in prokaryotes - Helicobacter pylori BM012A
KEGG pathway heb00720
Organism: Helicobacter pylori BM012A (Prokaryotes > Bacteria > Campylobacterota > Helicobacter)
Projected from a reference pathway through KEGG orthologs, so not all of it need apply to this organism.
Class: Metabolism > Energy metabolism

Carbon fixation is an important pathway for autotrophs living in various environments. Plants and cyanobacteria fix CO2 as organic compounds using solar energy mainly by the reductive pentose phosphate cycle (also called Calvin cycle, Calvin-Benson cycle, or Calvin-Benson-Bassham cycle). There are, at least, five additional carbon fixation pathways known to exist in autotrophic bacteria and archaea, which differ in reducing compounds, energy source, and oxygen sensitivity of enzymes. (i) The reductive citric acid cycle (Arnon-Buchanan cycle) is found in microaerophiles and anaerobes, such as green sulfur bacteria. In one complete turn of this cycle, four molecules of CO2 are fixed by the enzymes that are sensitive to oxygen, resulting in the production of one molecule of oxaloacetate, which is itself an intermediate of the cycle. (ii) The reductive acetyl-CoA pathway (Wood-Ljungdahl pathway) is found in strictly anaerobic bacteria and archaea (Proteobacteria, Planctomycetes, Spirochaetes, and Euryarchaeota), some of which are methane-forming. A bifunctional enzyme, carbon monoxide dehydrogenase/acetyl-CoA synthase, catalyzes the reactions from CO2 to CO and from CO2 to a methyl group, and then to generate acetyl-CoA. (iii) The 3-hydroxypropionate bicycle is found in some green non-sulphur bacteria of the family Chloroflexaceae. In one complete turn of this bicycle, three molecules of bicarbonate are converted into one molecule of pyruvate. In addition, this bicycle provides the secondary benefit of useful intermediates for biosynthesis: acetyl-CoA, glyoxylate, and succinyl-CoA. (iv) The hydroxypropionate-hydroxybutyrate cycle is found in aerobic Crenarchaeota, Acidianus, Metallosphaera, and Sulfolobales. Some of the intermediates and the carboxylation reactions are the same as in the 3-hydroxypropionate bicycle. One complete turn of this cycle generates two molecules of acetyl-CoA, one of which is reutilized in the the cycle and the other is removed for cell material biosynthesis. (v) The dicarboxylate-hydroxybutyrate cycle was named after its intermediates: succinate (a kind of dicarboxylate) and hydroxybutyrate. This cycle has been found only in Ignicoccus hospitals, a strictly anaerobic hyperthermophilic archaea. Recent genome study suggests that this cycle may exist in Desulfurococcales (to which Ignicoccus belongs) and Thermoproteales (a taxon close to the origin of archaea). The first half of the cycle, from acetyl-CoA to succinate-CoA, corresponds to the reductive citric acid cycle and the latter half of the cycle, from succinate-CoA to two molecules of acetyl-CoA, corresponds to the hydroxypropionate-hydroxybutyrate cycle.

## Phosphate acetyltransferase-acetate kinase pathway, acetyl-CoA => acetate (module M00579, complete in this genome)
1. Acetyl-CoA <=> Acetyl phosphate. Acetyl-CoA + Orthophosphate <=> CoA + Acetyl phosphate (R00230, EC 2.3.1.8). Catalysed by phosphate acetyltransferase: U063_0771; phosphate acetyltransferase: U063_0770.
2. Acetyl phosphate <=> Acetate. ATP + Acetate <=> ADP + Acetyl phosphate (R00315, EC 2.7.2.1). Catalysed by acetate kinase: U063_0773.

## Reductive citrate cycle (Arnon-Buchanan cycle) (module M00173, partly present)
1. Acetyl-CoA => Pyruvate. 2 Reduced ferredoxin + Acetyl-CoA + CO2 + 2 H+ <=> 2 Oxidized ferredoxin + Pyruvate + CoA (R01196, EC 1.2.7.1, 1.2.7.11). Catalysed by pyruvate ferredoxin oxidoreductase alpha subunit: U063_1426; pyruvate ferredoxin oxidoreductase beta subunit: U063_1427; pyruvate ferredoxin oxidoreductase delta subunit: U063_1425; pyruvate ferredoxin oxidoreductase gamma subunit: U063_1424; 2-oxoglutarate/2-oxoacid ferredoxin oxidoreductase subunit alpha: U063_0895; 2-oxoglutarate/2-oxoacid ferredoxin oxidoreductase subunit beta: U063_0896. Alternatively: Pyruvate + CoA + Oxidized flavodoxin <=> Acetyl-CoA + CO2 + Reduced flavodoxin (R10866, EC 1.2.8.1). Catalysed by pyruvate synthase (flavodoxin) subunit A: U063_1426; pyruvate synthase (flavodoxin) subunit B: U063_1427; pyruvate synthase (flavodoxin) subunit C: U063_1424; pyruvate synthase (flavodoxin) subunit D: U063_1425.
2. Pyruvate => Phosphoenolpyruvate. ATP + Pyruvate + H2O <=> AMP + Phosphoenolpyruvate + Orthophosphate (R00199, EC 2.7.9.2). Catalysed by pyruvate, water dikinase: U063_0463.
3. Phosphoenolpyruvate => Oxaloacetate. Reaction R00345. No gene is listed for this step.
4. Oxaloacetate => (S)-Malate. Reaction R00342. No gene is listed for this step.
5. (S)-Malate <=> Fumarate. (S)-Malate <=> Fumarate + H2O (R01082, EC 4.2.1.2). Catalysed by fumarate hydratase, class II: U063_0283.
6. Fumarate <=> Succinate. Quinone + Succinate <=> Hydroquinone + Fumarate (R02164, EC 1.3.5.1). Catalysed by succinate dehydrogenase flavoprotein subunit: U063_0532; succinate dehydrogenase iron-sulfur subunit: U063_0531; succinate dehydrogenase subunit C: U063_0533.
7. Succinate => Succinyl-CoA. Reaction R00405. No gene is listed for this step.
8. Succinyl-CoA => 2-Oxoglutarate. 2 Reduced ferredoxin + Succinyl-CoA + CO2 + 2 H+ <=> 2 Oxidized ferredoxin + 2-Oxoglutarate + CoA (R01197, EC 1.2.7.11, 1.2.7.3). Catalysed by 2-oxoglutarate/2-oxoacid ferredoxin oxidoreductase subunit alpha: U063_0895; 2-oxoglutarate/2-oxoacid ferredoxin oxidoreductase subunit beta: U063_0896; 2-oxoglutarate ferredoxin oxidoreductase subunit delta: U063_0894; 2-oxoglutarate ferredoxin oxidoreductase subunit gamma: U063_0897.
9. 2-Oxoglutarate => Isocitrate. Isocitrate + NADP+ <=> 2-Oxoglutarate + CO2 + NADPH + H+ (R00267, EC 1.1.1.42). Catalysed by isocitrate dehydrogenase: U063_0028.
10. Isocitrate => cis-Aconitate. Isocitrate <=> cis-Aconitate + H2O (R01900, EC 4.2.1.3). Catalysed by aconitate hydratase 2 / 2-methylisocitrate dehydratase: U063_1084.
11. cis-Aconitate => Citrate. Citrate <=> cis-Aconitate + H2O (R01325, EC 4.2.1.3). Catalysed by aconitate hydratase 2 / 2-methylisocitrate dehydratase: U063_1084.
12. Citrate => (3S)-Citryl-CoA. Reaction R01322. No gene is listed for this step.
13. (3S)-Citryl-CoA => Oxaloacetate + Acetyl-CoA. Reaction R00354. No gene is listed for this step.

## Further reactions
- Acetyl-CoA => Malonyl-CoA. ATP + Acetyl-CoA + HCO3- <=> ADP + Orthophosphate + Malonyl-CoA (R00742, EC 6.4.1.2). Catalysed by acetyl-CoA carboxylase, biotin carboxylase subunit: U063_1396; acetyl-CoA carboxylase carboxyl transferase subunit alpha: U063_0864; acetyl-CoA carboxylase carboxyl transferase subunit beta: U063_0722; acetyl-CoA carboxylase biotin carboxyl carrier protein: U063_1395.
- Acetoacetyl-CoA => Acetyl-CoA. 2 Acetyl-CoA <=> CoA + Acetoacetyl-CoA (R00238, EC 2.3.1.9). Catalysed by acetyl-CoA C-acetyltransferase: U063_0994.
- 10-Formyltetrahydrofolate => 5,10-Methenyltetrahydrofolate. 5,10-Methenyltetrahydrofolate + H2O <=> 10-Formyltetrahydrofolate + H+ (R01655, EC 3.5.4.9). Catalysed by methylenetetrahydrofolate dehydrogenase (NADP+) / methenyltetrahydrofolate cyclohydrolase: U063_0882.
- 5,10-Methenyltetrahydrofolate => 5,10-Methylenetetrahydrofolate. 5,10-Methylenetetrahydrofolate + NADP+ <=> 5,10-Methenyltetrahydrofolate + NADPH (R01220, EC 1.5.1.5). Catalysed by methylenetetrahydrofolate dehydrogenase (NADP+) / methenyltetrahydrofolate cyclohydrolase: U063_0882.
- Acetate => Acetyl-CoA. ATP + Acetate + CoA <=> AMP + Diphosphate + Acetyl-CoA (R00235, EC 6.2.1.1). Catalysed by acetyl-CoA synthetase: U063_1249.

## Modules complete in this genome
- Phosphate acetyltransferase-acetate kinase pathway, acetyl-CoA => acetate (M00579)
